Glutamate metabolism in Streptococcus agalactiae LMG 15094
Subsystem of AGORA2 Streptococcus agalactiae LMG 15094, a genome-scale metabolic model of Streptococcus agalactiae LMG 15094, version 2.01. It holds 6 reactions and 6 genes.

1. glutamate racemase (GLUR), EC 5.1.1.3
   D-Glutamate ⇌ L-glutamate  (cytosol)
   Genes: 1154823.3.1623.peg

2. L-Alanine Transaminase (ALATA_L), EC 2.6.1.2
   2-Oxoglutarate + L-alanine ⇌ L-glutamate + Pyruvate  (cytosol)
   Genes: 1154823.3.1702.peg

3. ATP:L-glutamate 1-phosphotransferase (G1PT)
   ATP + L-glutamate + H+ ⇌ ADP + L-Glutamyl 1-phosphate  (cytosol)
   Genes: SAG0090_RS111280 or QOR44_RS08600

4. Glutamine Synthetase (GLNS), EC 6.3.1.2
   ATP + L-glutamate + Ammonium → ADP + L-glutamine + H+ + phosphate  (cytosol)
   Genes: 1154823.3.1787_18.peg

5. glutamate dehydrogenase (NADP) (GLUDy), EC 1.4.1.4
   L-glutamate + H2O + NADP+ ⇌ 2-Oxoglutarate + H+ + NADPH + Ammonium  (cytosol)
   Genes: 1154823.3.1873_8.peg

6. 1-pyrroline-5-carboxylate dehydrogenase (P5CD), EC 1.5.1.12
   1-Pyrroline-5-carboxylate + 2 H2O + NAD+ → L-glutamate + H+ + NADH  (cytosol)

Genes: 1154823.3.1702.peg, SAG0090_RS111280, QOR44_RS08600, 1154823.3.1787_18.peg, 1154823.3.1873_8.peg, 1154823.3.1623.peg